KBase model GCF_000018285.1: Lipopolysaccharide Biosynthesis / Recycling
Organism: Shewanella pealeana ATCC 700345
10 reactions.
The model file names no subsystems; reactions are grouped by the subsystem or pathway that their identifiers have in BiGG, VMH, KEGG or MetaCyc, so a group may be only a fragment of its pathway.

1. LPS heptose kinase I (LPS core synthesis) (rxn08708_c0)
   ATP + heptosyl-heptosyl-kdo2-lipidA => ADP + 4 H+ + phospho-heptosyl-heptosyl-kdo2-lipidA  (cytosol)

2. heptosyltransferase III (LPS core synthesis) (rxn08712_c0)
   ADP-L-glycero-D-manno-heptose + phospho-heptosyl-heptosyl-kdo2-lipidA => ADP + heptosyl-phospho-heptosyl-heptosyl-kdo2-lipidA  (cytosol)

3. LPS heptose kinase II (LPS core synthesis) (rxn08709_c0)
   ATP + heptosyl-phospho-heptosyl-heptosyl-kdo2-lipidA => ADP + H+ + phospho-heptosyl-phospho-heptosyl-heptosyl-kdo2-lipidA  (cytosol)

4. 3-deoxy-D-manno-octulosonic acid transferase III (LPS core biosynthesis) (rxn08954_c0)
   CMP-KDO + phospho-heptosyl-phospho-heptosyl-heptosyl-kdo2-lipidA => CMP + H+ + kdo-phospho-heptosyl-phospho-heptosyl-heptosyl-kdo2-lipidA  (cytosol)

5. rhamnosyltransferase I (LPS core biosynthesis) (rxn09225_c0)
   4 H+ + dTDP-rhamnose + kdo-phospho-heptosyl-phospho-heptosyl-heptosyl-kdo2-lipidA => dTDP + inner core oligosaccharide lipid A  (cytosol)

6. glucosyltransferase I (LPS core synthesis) (rxn08618_c0)
   UDP-glucose + inner core oligosaccharide lipid A => UDP + 4 H+ + glucosyl-inner core oligosaccharide lipid A  (cytosol)

7. galactosyltransferase I (LPS core synthesis) (rxn08583_c0)
   UDP-glucose + glucosyl-inner core oligosaccharide lipid A => UDP + galactosyl-glucosyl-inner core oligosaccharide lipid A  (cytosol)

8. glucosyltransferase II (LPS core synthesis) (rxn08619_c0)
   UDP-glucose + galactosyl-glucosyl-inner core oligosaccharide lipid A => UDP + glucosyl-galactosyl-glucosyl-inner core oligosaccharide lipid A  (cytosol)

9. glucosyltransferase III (LPS core synthesis) (rxn08620_c0)
   UDP-glucose + glucosyl-galactosyl-glucosyl-inner core oligosaccharide lipid A => UDP + glucosyl-glucosyl-galactosyl-glucosyl-inner core oligosaccharide lipid A  (cytosol)

10. heptosyltransferase IV (LPS core synthesis) (rxn08713_c0)
   ADP-L-glycero-D-manno-heptose + glucosyl-glucosyl-galactosyl-glucosyl-inner core oligosaccharide lipid A => ADP + core oligosaccharide lipid A  (cytosol)